One subsystem of Mada85 (Talon-Jost/SynCom), a genome-scale metabolic model of an organism or community that the file does not name: 56 reactions and 18 genes.

1. 2,5-dioxopentanoate:NADP+ 5-oxidoreductase, EC 1.2.1.26
   H2O + NADP + 2,5-Dioxopentanoate ⇌ 2 H+ + 2-Oxoglutarate + NADPH  (cytosol)
   Genes: gnl_DSMZ_unitig_0_quiver_consensus_1029169_1030584 or gnl_DSMZ_unitig_0_quiver_consensus_1041506_1042924 or gnl_DSMZ_unitig_0_quiver_consensus_1611197_1609722 or gnl_DSMZ_unitig_0_quiver_consensus_2522823_2521333 or gnl_DSMZ_unitig_0_quiver_consensus_2972428_2973930 or gnl_DSMZ_unitig_0_quiver_consensus_3159363_3157924 or gnl_DSMZ_unitig_0_quiver_consensus_3275098_3273671

2. Acetaldehyde:NAD+ oxidoreductase, EC 1.2.1.5
   H2O + NAD + Acetaldehyde → 2 H+ + NADH + Acetate  (cytosol)
   Genes: gnl_DSMZ_unitig_0_quiver_consensus_1029169_1030602 or gnl_DSMZ_unitig_0_quiver_consensus_1041506_1042924 or gnl_DSMZ_unitig_0_quiver_consensus_1611197_1609722 or gnl_DSMZ_unitig_0_quiver_consensus_2522847_2521372 or gnl_DSMZ_unitig_0_quiver_consensus_2972428_2973930 or gnl_DSMZ_unitig_0_quiver_consensus_3159363_3157924

3. 3-aminopropanal:NAD+ oxidoreductase, EC 1.2.1.19, 1.5.1.35
   2 H+ + NADH + beta-Alanine ⇌ H2O + NAD + 3-Aminopropanal  (cytosol)
   Genes: gnl_DSMZ_unitig_0_quiver_consensus_1029175_1030575 or gnl_DSMZ_unitig_0_quiver_consensus_1041506_1042924 or gnl_DSMZ_unitig_0_quiver_consensus_1611197_1609722 or gnl_DSMZ_unitig_0_quiver_consensus_2522847_2521372 or gnl_DSMZ_unitig_0_quiver_consensus_2972428_2973930 or gnl_DSMZ_unitig_0_quiver_consensus_3159363_3157924

4. Butanoate:CoA ligase (AMP-forming), EC 6.2.1.2, 6.2.1.3
   ATP + CoA + Butyrate → PPi + H+ + AMP + Butyryl-CoA  (cytosol)
   Genes: gnl_DSMZ_unitig_0_quiver_consensus_1211454_1209952 or gnl_DSMZ_unitig_0_quiver_consensus_3286483_3284906 or gnl_DSMZ_unitig_0_quiver_consensus_3289985_3288405 or gnl_DSMZ_unitig_0_quiver_consensus_516706_518142 or gnl_DSMZ_unitig_0_quiver_consensus_912892_911357

5. Palmitate:CoA ligase (AMP-forming), EC 6.2.1.2, 6.2.1.3
   ATP + CoA + Palmitate → PPi + H+ + AMP + Palmitoyl-CoA  (cytosol)
   Genes: gnl_DSMZ_unitig_0_quiver_consensus_1211454_1209952 or gnl_DSMZ_unitig_0_quiver_consensus_3286483_3284906 or gnl_DSMZ_unitig_0_quiver_consensus_3289985_3288405 or gnl_DSMZ_unitig_0_quiver_consensus_516706_518142 or gnl_DSMZ_unitig_0_quiver_consensus_912892_911357

6. D-Glyceraldehyde:NAD+ oxidoreductase, EC 1.2.1.3, 1.1.1.70
   H2O + NAD + D-Glyceraldehyde → 2 H+ + NADH + Glycerate  (cytosol)
   Genes: gnl_DSMZ_unitig_0_quiver_consensus_1029169_1030584 or gnl_DSMZ_unitig_0_quiver_consensus_1041506_1042924 or gnl_DSMZ_unitig_0_quiver_consensus_1611197_1609722 or gnl_DSMZ_unitig_0_quiver_consensus_2972428_2973930 or gnl_DSMZ_unitig_0_quiver_consensus_3159363_3157924

7. 4-Aminobutyraldehyde:NAD+ oxidoreductase, EC 1.2.1.3, 1.1.1.70
   H2O + NADP + 4-Aminobutanal → 2 H+ + NADPH + GABA  (cytosol)
   Genes: gnl_DSMZ_unitig_0_quiver_consensus_1029169_1030584 or gnl_DSMZ_unitig_0_quiver_consensus_1041506_1042924 or gnl_DSMZ_unitig_0_quiver_consensus_1611197_1609722 or gnl_DSMZ_unitig_0_quiver_consensus_2972428_2973930 or gnl_DSMZ_unitig_0_quiver_consensus_3159363_3157924

8. 4-aminobutanal:NAD+ 1-oxidoreductase, EC 1.2.1.19, 1.5.1.35
   H2O + NAD + 4-Aminobutanal → 2 H+ + NADH + GABA  (cytosol)
   Genes: gnl_DSMZ_unitig_0_quiver_consensus_1029175_1030575 or gnl_DSMZ_unitig_0_quiver_consensus_1041506_1042924 or gnl_DSMZ_unitig_0_quiver_consensus_1611197_1609722 or gnl_DSMZ_unitig_0_quiver_consensus_2972428_2973930 or gnl_DSMZ_unitig_0_quiver_consensus_3159363_3157924

9. Indole-3-acetaldehyde:NAD+ oxidoreductase, EC 1.2.1.3, 1.1.1.70
   H2O + NAD + Indoleacetaldehyde ⇌ 2 H+ + NADH + Indoleacetate  (cytosol)
   Genes: gnl_DSMZ_unitig_0_quiver_consensus_1029169_1030584 or gnl_DSMZ_unitig_0_quiver_consensus_1041506_1042924 or gnl_DSMZ_unitig_0_quiver_consensus_1611197_1609722 or gnl_DSMZ_unitig_0_quiver_consensus_2972428_2973930 or gnl_DSMZ_unitig_0_quiver_consensus_3159363_3157924

10. 2-Propyn-1-al:NAD+ oxidoreductase, EC 1.2.1.3, 1.1.1.70
   H2O + NAD + 2-Propyn-1-al ⇌ 2 H+ + NADH + Propynoate  (cytosol)
   Genes: gnl_DSMZ_unitig_0_quiver_consensus_1029169_1030584 or gnl_DSMZ_unitig_0_quiver_consensus_1041506_1042924 or gnl_DSMZ_unitig_0_quiver_consensus_1611197_1609722 or gnl_DSMZ_unitig_0_quiver_consensus_2972428_2973930 or gnl_DSMZ_unitig_0_quiver_consensus_3159363_3157924

11. D-Glucuronolactone:NAD+ oxidoreductase, EC 1.2.1.3, 1.1.1.70
   2 H2O + NAD + Glucurone → 3 H+ + NADH + D-Glucarate  (cytosol)
   Genes: gnl_DSMZ_unitig_0_quiver_consensus_1029169_1030584 or gnl_DSMZ_unitig_0_quiver_consensus_1041506_1042924 or gnl_DSMZ_unitig_0_quiver_consensus_1611197_1609722 or gnl_DSMZ_unitig_0_quiver_consensus_2972428_2973930 or gnl_DSMZ_unitig_0_quiver_consensus_3159363_3157924

12. 4-Trimethylammoniobutanal:NAD+ 1-oxidoreductase, EC 1.2.1.47
   H2O + NAD + 4-Trimethylammoniobutanal ⇌ 2 H+ + NADH + gamma-butyrobetaine  (cytosol)
   Genes: gnl_DSMZ_unitig_0_quiver_consensus_1029169_1030584 or gnl_DSMZ_unitig_0_quiver_consensus_1041464_1042942 or gnl_DSMZ_unitig_0_quiver_consensus_1611203_1609761 or gnl_DSMZ_unitig_0_quiver_consensus_2522823_2521333 or gnl_DSMZ_unitig_0_quiver_consensus_2972428_2973930 or gnl_DSMZ_unitig_0_quiver_consensus_3159330_3157921 or gnl_DSMZ_unitig_0_quiver_consensus_3275098_3273671

13. 3,4-Dihydroxyphenylacetaldehyde:NAD+ oxidoreductase, EC 1.2.1.29
   H2O + NAD + Protocatechuatealdehyde ⇌ 2 H+ + NADH + Homoprotocatechuate  (cytosol)
   Genes: gnl_DSMZ_unitig_0_quiver_consensus_1029169_1030602 or gnl_DSMZ_unitig_0_quiver_consensus_1041506_1042924 or gnl_DSMZ_unitig_0_quiver_consensus_1611197_1609722 or gnl_DSMZ_unitig_0_quiver_consensus_2522847_2521372 or gnl_DSMZ_unitig_0_quiver_consensus_2972428_2973930 or gnl_DSMZ_unitig_0_quiver_consensus_3159363_3157924

14. (S)-Methylmalonate semialdehyde:NAD+ oxidoreductase, EC 1.2.1.3, 1.1.1.70
   H2O + NAD + 3-Oxo-2-methylpropanoate ⇌ 2 H+ + NADH + Methylmalonate  (cytosol)
   Genes: gnl_DSMZ_unitig_0_quiver_consensus_1029169_1030584 or gnl_DSMZ_unitig_0_quiver_consensus_1041506_1042924 or gnl_DSMZ_unitig_0_quiver_consensus_1611197_1609722 or gnl_DSMZ_unitig_0_quiver_consensus_2972428_2973930 or gnl_DSMZ_unitig_0_quiver_consensus_3159363_3157924

15. Imidazole acetaldehyde:NAD+ oxidoreductase, EC 1.2.1.3, 1.1.1.70
   H2O + NAD + Imidazole acetaldehyde ⇌ 2 H+ + NADH + 4-Imidazoleacetate  (cytosol)
   Genes: gnl_DSMZ_unitig_0_quiver_consensus_1029169_1030584 or gnl_DSMZ_unitig_0_quiver_consensus_1041506_1042924 or gnl_DSMZ_unitig_0_quiver_consensus_1611197_1609722 or gnl_DSMZ_unitig_0_quiver_consensus_2972428_2973930 or gnl_DSMZ_unitig_0_quiver_consensus_3159363_3157924

16. 3alpha,7alpha-Dihydroxy-5beta-cholestan-26-al:NAD+ oxidoreductase, EC 1.2.1.3, 1.1.1.70
   H2O + NAD + 3alpha,7alpha-Dihydroxy-5beta-cholestan-26-al ⇌ 2 H+ + NADH + 3alpha,7alpha-Dihydroxy-5beta-cholestanate  (cytosol)
   Genes: gnl_DSMZ_unitig_0_quiver_consensus_1029169_1030584 or gnl_DSMZ_unitig_0_quiver_consensus_1041506_1042924 or gnl_DSMZ_unitig_0_quiver_consensus_1611197_1609722 or gnl_DSMZ_unitig_0_quiver_consensus_2972428_2973930 or gnl_DSMZ_unitig_0_quiver_consensus_3159363_3157924

17. 3,4-Dihydroxymandelaldehyde:NAD+ oxidoreductase, EC 1.2.1.5
   H2O + NAD + 3,4-Dihydroxymandelaldehyde ⇌ 2 H+ + NADH + Dihydroxymandelic acid  (cytosol)
   Genes: gnl_DSMZ_unitig_0_quiver_consensus_1029169_1030602 or gnl_DSMZ_unitig_0_quiver_consensus_1041506_1042924 or gnl_DSMZ_unitig_0_quiver_consensus_1611197_1609722 or gnl_DSMZ_unitig_0_quiver_consensus_2522847_2521372 or gnl_DSMZ_unitig_0_quiver_consensus_2972428_2973930 or gnl_DSMZ_unitig_0_quiver_consensus_3159363_3157924

18. 3-Methoxy-4-hydroxyphenylglycolaldehyde:NAD+ oxidoreductase, EC 1.2.1.5
   H2O + NAD + 3-Methoxy-4-hydroxyphenylglycolaldehyde ⇌ 2 H+ + NADH + Vanillylmandelic acid  (cytosol)
   Genes: gnl_DSMZ_unitig_0_quiver_consensus_1029169_1030602 or gnl_DSMZ_unitig_0_quiver_consensus_1041506_1042924 or gnl_DSMZ_unitig_0_quiver_consensus_1611197_1609722 or gnl_DSMZ_unitig_0_quiver_consensus_2522847_2521372 or gnl_DSMZ_unitig_0_quiver_consensus_2972428_2973930 or gnl_DSMZ_unitig_0_quiver_consensus_3159363_3157924

19. 5-Hydroxyindoleacetaldehyde:NAD+ oxidoreductase, EC 1.2.1.3, 1.1.1.70
   H2O + NAD + 5-Hydroxyindoleacetaldehyde ⇌ 2 H+ + NADH + 5-Hydroxyindoleacetate  (cytosol)
   Genes: gnl_DSMZ_unitig_0_quiver_consensus_1029169_1030584 or gnl_DSMZ_unitig_0_quiver_consensus_1041506_1042924 or gnl_DSMZ_unitig_0_quiver_consensus_1611197_1609722 or gnl_DSMZ_unitig_0_quiver_consensus_2972428_2973930 or gnl_DSMZ_unitig_0_quiver_consensus_3159363_3157924

20. N4-Acetylaminobutanal:NAD+ oxidoreductase, EC 1.2.1.3, 1.1.1.70
   H2O + NAD + N4-Acetylaminobutanal ⇌ 2 H+ + NADH + 4-Acetamidobutanoate  (cytosol)
   Genes: gnl_DSMZ_unitig_0_quiver_consensus_1029169_1030584 or gnl_DSMZ_unitig_0_quiver_consensus_1041506_1042924 or gnl_DSMZ_unitig_0_quiver_consensus_1611197_1609722 or gnl_DSMZ_unitig_0_quiver_consensus_2972428_2973930 or gnl_DSMZ_unitig_0_quiver_consensus_3159363_3157924

21. Chloroacetaldehyde:NAD+ oxidoreductase, EC 1.2.1.3, 1.1.1.70
   H2O + NAD + 2-Chloroethanal ⇌ 2 H+ + NADH + Chloroacetic acid  (cytosol)
   Genes: gnl_DSMZ_unitig_0_quiver_consensus_1029169_1030584 or gnl_DSMZ_unitig_0_quiver_consensus_1041506_1042924 or gnl_DSMZ_unitig_0_quiver_consensus_1611197_1609722 or gnl_DSMZ_unitig_0_quiver_consensus_2972428_2973930 or gnl_DSMZ_unitig_0_quiver_consensus_3159363_3157924

22. Aldehyde:NAD+ oxidoreductase, EC 1.2.1.3, 1.1.1.70
   H2O + NAD + Perillaldehyde ⇌ 2 H+ + NADH + Perillic acid  (cytosol)
   Genes: gnl_DSMZ_unitig_0_quiver_consensus_1029169_1030584 or gnl_DSMZ_unitig_0_quiver_consensus_1041506_1042924 or gnl_DSMZ_unitig_0_quiver_consensus_1611197_1609722 or gnl_DSMZ_unitig_0_quiver_consensus_2972428_2973930 or gnl_DSMZ_unitig_0_quiver_consensus_3159363_3157924

23. FACOAL140(ISO), EC 6.2.1.2, 6.2.1.3
   ATP + CoA + fa1 → PPi + AMP + fa1coa  (cytosol)
   Genes: gnl_DSMZ_unitig_0_quiver_consensus_1211454_1209952 or gnl_DSMZ_unitig_0_quiver_consensus_3286483_3284906 or gnl_DSMZ_unitig_0_quiver_consensus_3289985_3288405 or gnl_DSMZ_unitig_0_quiver_consensus_516706_518142 or gnl_DSMZ_unitig_0_quiver_consensus_912892_911357

24. FACOAL150(anteiso), EC 6.2.1.2, 6.2.1.3
   ATP + CoA + fa4 → PPi + AMP + fa4coa  (cytosol)
   Genes: gnl_DSMZ_unitig_0_quiver_consensus_1211454_1209952 or gnl_DSMZ_unitig_0_quiver_consensus_3286483_3284906 or gnl_DSMZ_unitig_0_quiver_consensus_3289985_3288405 or gnl_DSMZ_unitig_0_quiver_consensus_516706_518142 or gnl_DSMZ_unitig_0_quiver_consensus_912892_911357

25. FACOAL150(ISO), EC 6.2.1.2, 6.2.1.3
   ATP + CoA + fa3 → PPi + AMP + fa3coa  (cytosol)
   Genes: gnl_DSMZ_unitig_0_quiver_consensus_1211454_1209952 or gnl_DSMZ_unitig_0_quiver_consensus_3286483_3284906 or gnl_DSMZ_unitig_0_quiver_consensus_3289985_3288405 or gnl_DSMZ_unitig_0_quiver_consensus_516706_518142 or gnl_DSMZ_unitig_0_quiver_consensus_912892_911357

26. FACOAL160(ISO), EC 6.2.1.2, 6.2.1.3
   ATP + CoA + fa6 → PPi + AMP + fa6coa  (cytosol)
   Genes: gnl_DSMZ_unitig_0_quiver_consensus_1211454_1209952 or gnl_DSMZ_unitig_0_quiver_consensus_3286483_3284906 or gnl_DSMZ_unitig_0_quiver_consensus_3289985_3288405 or gnl_DSMZ_unitig_0_quiver_consensus_516706_518142 or gnl_DSMZ_unitig_0_quiver_consensus_912892_911357

27. FACOAL170(anteiso), EC 6.2.1.2, 6.2.1.3
   ATP + CoA + fa12 → PPi + AMP + fa12coa  (cytosol)
   Genes: gnl_DSMZ_unitig_0_quiver_consensus_1211454_1209952 or gnl_DSMZ_unitig_0_quiver_consensus_3286483_3284906 or gnl_DSMZ_unitig_0_quiver_consensus_3289985_3288405 or gnl_DSMZ_unitig_0_quiver_consensus_516706_518142 or gnl_DSMZ_unitig_0_quiver_consensus_912892_911357

28. FACOAL170(ISO), EC 6.2.1.2, 6.2.1.3
   ATP + CoA + fa11 → PPi + AMP + fa11coa  (cytosol)
   Genes: gnl_DSMZ_unitig_0_quiver_consensus_1211454_1209952 or gnl_DSMZ_unitig_0_quiver_consensus_3286483_3284906 or gnl_DSMZ_unitig_0_quiver_consensus_3289985_3288405 or gnl_DSMZ_unitig_0_quiver_consensus_516706_518142 or gnl_DSMZ_unitig_0_quiver_consensus_912892_911357

29. acyl-coenzyme A ligase, EC 6.2.1.2, 6.2.1.3
   ATP + CoA + Myristic acid → PPi + H+ + AMP + Myristoyl-CoA  (cytosol)
   Genes: gnl_DSMZ_unitig_0_quiver_consensus_1211454_1209952 or gnl_DSMZ_unitig_0_quiver_consensus_3286483_3284906 or gnl_DSMZ_unitig_0_quiver_consensus_3289985_3288405 or gnl_DSMZ_unitig_0_quiver_consensus_516706_518142 or gnl_DSMZ_unitig_0_quiver_consensus_912892_911357

30. fatty-acid-CoA ligase (decanoate transport via vectoral Co-A coupling), EC 6.2.1.2, 6.2.1.3
   ATP [cytosol] + CoA [cytosol] + H+ [extracellular space] + Decanoate [extracellular space] → PPi [cytosol] + 2 H+ [cytosol] + AMP [cytosol] + Decanoyl-CoA [cytosol]
   Genes: gnl_DSMZ_unitig_0_quiver_consensus_1211454_1209952 or gnl_DSMZ_unitig_0_quiver_consensus_3286483_3284906 or gnl_DSMZ_unitig_0_quiver_consensus_3289985_3288405 or gnl_DSMZ_unitig_0_quiver_consensus_516706_518142 or gnl_DSMZ_unitig_0_quiver_consensus_912892_911357

31. fatty-acid-CoA ligase (dodecanoate transport via vectoral Co-A coupling), EC 6.2.1.2, 6.2.1.3
   ATP [cytosol] + CoA [cytosol] + H+ [extracellular space] + ddca [extracellular space] → PPi [cytosol] + 2 H+ [cytosol] + AMP [cytosol] + Lauroyl-CoA [cytosol]
   Genes: gnl_DSMZ_unitig_0_quiver_consensus_1211454_1209952 or gnl_DSMZ_unitig_0_quiver_consensus_3286483_3284906 or gnl_DSMZ_unitig_0_quiver_consensus_3289985_3288405 or gnl_DSMZ_unitig_0_quiver_consensus_516706_518142 or gnl_DSMZ_unitig_0_quiver_consensus_912892_911357

32. fatty-acid-CoA ligase (tetradecanoate transport via vectoral Co-A coupling), EC 6.2.1.2, 6.2.1.3
   ATP [cytosol] + CoA [cytosol] + H+ [extracellular space] + Myristic acid [extracellular space] → PPi [cytosol] + 2 H+ [cytosol] + AMP [cytosol] + Myristoyl-CoA [cytosol]
   Genes: gnl_DSMZ_unitig_0_quiver_consensus_1211454_1209952 or gnl_DSMZ_unitig_0_quiver_consensus_3286483_3284906 or gnl_DSMZ_unitig_0_quiver_consensus_3289985_3288405 or gnl_DSMZ_unitig_0_quiver_consensus_516706_518142 or gnl_DSMZ_unitig_0_quiver_consensus_912892_911357

33. fatty-acid-CoA ligase (tetradecenoate transport via vectoral Co-A coupling), EC 6.2.1.2, 6.2.1.3
   ATP [cytosol] + CoA [cytosol] + H+ [extracellular space] + tetradecenoate [extracellular space] → PPi [cytosol] + H+ [cytosol] + AMP [cytosol] + Tetradecenoyl-CoA [cytosol]
   Genes: gnl_DSMZ_unitig_0_quiver_consensus_1211454_1209952 or gnl_DSMZ_unitig_0_quiver_consensus_3286483_3284906 or gnl_DSMZ_unitig_0_quiver_consensus_3289985_3288405 or gnl_DSMZ_unitig_0_quiver_consensus_516706_518142 or gnl_DSMZ_unitig_0_quiver_consensus_912892_911357

34. fatty-acid-CoA ligase (hexadecanoate transport via vectoral Co-A coupling), EC 6.2.1.2, 6.2.1.3
   ATP [cytosol] + CoA [cytosol] + H+ [extracellular space] + Palmitate [extracellular space] → PPi [cytosol] + 2 H+ [cytosol] + AMP [cytosol] + Palmitoyl-CoA [cytosol]
   Genes: gnl_DSMZ_unitig_0_quiver_consensus_1211454_1209952 or gnl_DSMZ_unitig_0_quiver_consensus_3286483_3284906 or gnl_DSMZ_unitig_0_quiver_consensus_3289985_3288405 or gnl_DSMZ_unitig_0_quiver_consensus_516706_518142 or gnl_DSMZ_unitig_0_quiver_consensus_912892_911357

35. fatty-acid-CoA ligase (hexadecenoate transport via vectoral Co-A coupling), EC 6.2.1.2, 6.2.1.3
   ATP [cytosol] + CoA [cytosol] + H+ [extracellular space] + hexadecenoate [extracellular space] → PPi [cytosol] + H+ [cytosol] + AMP [cytosol] + Hexadecenoyl-CoA [cytosol]
   Genes: gnl_DSMZ_unitig_0_quiver_consensus_1211454_1209952 or gnl_DSMZ_unitig_0_quiver_consensus_3286483_3284906 or gnl_DSMZ_unitig_0_quiver_consensus_3289985_3288405 or gnl_DSMZ_unitig_0_quiver_consensus_516706_518142 or gnl_DSMZ_unitig_0_quiver_consensus_912892_911357

36. fatty-acid-CoA ligase (octadecanoate transport via vectoral Co-A coupling), EC 6.2.1.2, 6.2.1.3
   ATP [cytosol] + CoA [cytosol] + H+ [extracellular space] + ocdca [extracellular space] → PPi [cytosol] + 2 H+ [cytosol] + AMP [cytosol] + strcoa [cytosol]
   Genes: gnl_DSMZ_unitig_0_quiver_consensus_1211454_1209952 or gnl_DSMZ_unitig_0_quiver_consensus_3286483_3284906 or gnl_DSMZ_unitig_0_quiver_consensus_3289985_3288405 or gnl_DSMZ_unitig_0_quiver_consensus_516706_518142 or gnl_DSMZ_unitig_0_quiver_consensus_912892_911357

37. fatty-acid-CoA ligase (octadecenoate transport via vectoral Co-A coupling), EC 6.2.1.2, 6.2.1.3
   ATP [cytosol] + CoA [cytosol] + H+ [extracellular space] + octadecenoate [extracellular space] → PPi [cytosol] + H+ [cytosol] + AMP [cytosol] + Octadecenoyl-CoA [cytosol]
   Genes: gnl_DSMZ_unitig_0_quiver_consensus_1211454_1209952 or gnl_DSMZ_unitig_0_quiver_consensus_3286483_3284906 or gnl_DSMZ_unitig_0_quiver_consensus_3289985_3288405 or gnl_DSMZ_unitig_0_quiver_consensus_516706_518142 or gnl_DSMZ_unitig_0_quiver_consensus_912892_911357

38. fatty-acid-CoA ligase (hexanoate transport via vectoral Co-A coupling), EC 6.2.1.2, 6.2.1.3
   ATP [cytosol] + CoA [cytosol] + H+ [extracellular space] + Hexanoate [extracellular space] → PPi [cytosol] + 2 H+ [cytosol] + AMP [cytosol] + Hexanoyl-CoA [cytosol]
   Genes: gnl_DSMZ_unitig_0_quiver_consensus_1211454_1209952 or gnl_DSMZ_unitig_0_quiver_consensus_3286483_3284906 or gnl_DSMZ_unitig_0_quiver_consensus_3289985_3288405 or gnl_DSMZ_unitig_0_quiver_consensus_516706_518142 or gnl_DSMZ_unitig_0_quiver_consensus_912892_911357

39. fatty-acid-CoA ligase (octanoate transport via vectoral Co-A coupling), EC 6.2.1.2, 6.2.1.3
   ATP [cytosol] + CoA [cytosol] + H+ [extracellular space] + octanoate [extracellular space] → PPi [cytosol] + 2 H+ [cytosol] + AMP [cytosol] + Octanoyl-CoA [cytosol]
   Genes: gnl_DSMZ_unitig_0_quiver_consensus_1211454_1209952 or gnl_DSMZ_unitig_0_quiver_consensus_3286483_3284906 or gnl_DSMZ_unitig_0_quiver_consensus_3289985_3288405 or gnl_DSMZ_unitig_0_quiver_consensus_516706_518142 or gnl_DSMZ_unitig_0_quiver_consensus_912892_911357

40. fatty-acid--CoA ligase (octadecynoate), EC 6.2.1.2, 6.2.1.3
   ATP + CoA + octadecynoate → PPi + AMP + Octadecynoyl-CoA  (cytosol)
   Genes: gnl_DSMZ_unitig_0_quiver_consensus_1211454_1209952 or gnl_DSMZ_unitig_0_quiver_consensus_3286483_3284906 or gnl_DSMZ_unitig_0_quiver_consensus_3289985_3288405 or gnl_DSMZ_unitig_0_quiver_consensus_516706_518142 or gnl_DSMZ_unitig_0_quiver_consensus_912892_911357

41. acyl-coenzyme A ligase, EC 6.2.1.2, 6.2.1.3
   ATP + CoA + ocdca → PPi + H+ + AMP + strcoa  (cytosol)
   Genes: gnl_DSMZ_unitig_0_quiver_consensus_1211454_1209952 or gnl_DSMZ_unitig_0_quiver_consensus_3286483_3284906 or gnl_DSMZ_unitig_0_quiver_consensus_3289985_3288405 or gnl_DSMZ_unitig_0_quiver_consensus_516706_518142 or gnl_DSMZ_unitig_0_quiver_consensus_912892_911357

42. acyl-coenzyme A ligase, EC 6.2.1.2, 6.2.1.3
   ATP + CoA + ddca → PPi + H+ + AMP + Lauroyl-CoA  (cytosol)
   Genes: gnl_DSMZ_unitig_0_quiver_consensus_1211454_1209952 or gnl_DSMZ_unitig_0_quiver_consensus_3286483_3284906 or gnl_DSMZ_unitig_0_quiver_consensus_3289985_3288405 or gnl_DSMZ_unitig_0_quiver_consensus_516706_518142 or gnl_DSMZ_unitig_0_quiver_consensus_912892_911357

43. fatty-acid--CoA ligase (decanoate), peroxisomal, EC 6.2.1.2, 6.2.1.3
   ATP + CoA + Decanoate → PPi + H+ + AMP + Decanoyl-CoA  (cytosol)
   Genes: gnl_DSMZ_unitig_0_quiver_consensus_1211454_1209952 or gnl_DSMZ_unitig_0_quiver_consensus_3286483_3284906 or gnl_DSMZ_unitig_0_quiver_consensus_3289985_3288405 or gnl_DSMZ_unitig_0_quiver_consensus_516706_518142 or gnl_DSMZ_unitig_0_quiver_consensus_912892_911357

44. 1-octanal dehydrogenase (NAD+), EC 1.2.1.3, 1.1.1.70
   H2O + NAD + octanal ⇌ 2 H+ + NADH + octanoate  (cytosol)
   Genes: gnl_DSMZ_unitig_0_quiver_consensus_1029169_1030584 or gnl_DSMZ_unitig_0_quiver_consensus_1041506_1042924 or gnl_DSMZ_unitig_0_quiver_consensus_1611197_1609722 or gnl_DSMZ_unitig_0_quiver_consensus_2972428_2973930 or gnl_DSMZ_unitig_0_quiver_consensus_3159363_3157924

45. octanoyl-CoA ligase, EC 6.2.1.2, 6.2.1.3
   ATP + CoA + octanoate → PPi + H+ + AMP + Octanoyl-CoA  (cytosol)
   Genes: gnl_DSMZ_unitig_0_quiver_consensus_1211454_1209952 or gnl_DSMZ_unitig_0_quiver_consensus_3286483_3284906 or gnl_DSMZ_unitig_0_quiver_consensus_3289985_3288405 or gnl_DSMZ_unitig_0_quiver_consensus_516706_518142 or gnl_DSMZ_unitig_0_quiver_consensus_912892_911357

46. fatty aldehyde dehydrogenase, EC 1.2.1.3, 1.1.1.70
   H2O + NAD + 1-Octanal ⇌ 2 H+ + NADH + octanoate  (cytosol)
   Genes: gnl_DSMZ_unitig_0_quiver_consensus_1029169_1030584 or gnl_DSMZ_unitig_0_quiver_consensus_1041506_1042924 or gnl_DSMZ_unitig_0_quiver_consensus_1611197_1609722 or gnl_DSMZ_unitig_0_quiver_consensus_2972428_2973930 or gnl_DSMZ_unitig_0_quiver_consensus_3159363_3157924

47. fatty-acid--CoA ligase (Iso-C16:1), EC 6.2.1.2, 6.2.1.3
   ATP + CoA + Fatty acid (Iso-C16:1) ⇌ PPi + H+ + AMP + Iso-C16:1 CoA  (cytosol)
   Genes: gnl_DSMZ_unitig_0_quiver_consensus_1211454_1209952 or gnl_DSMZ_unitig_0_quiver_consensus_3286483_3284906 or gnl_DSMZ_unitig_0_quiver_consensus_3289985_3288405 or gnl_DSMZ_unitig_0_quiver_consensus_516706_518142 or gnl_DSMZ_unitig_0_quiver_consensus_912892_911357

48. fatty-acid--CoA ligase (anteiso-C17:1), EC 6.2.1.2, 6.2.1.3
   ATP + CoA + Fatty acid (Anteiso-C17:1) ⇌ PPi + H+ + AMP + Anteiso-C17:1 CoA  (cytosol)
   Genes: gnl_DSMZ_unitig_0_quiver_consensus_1211454_1209952 or gnl_DSMZ_unitig_0_quiver_consensus_3286483_3284906 or gnl_DSMZ_unitig_0_quiver_consensus_3289985_3288405 or gnl_DSMZ_unitig_0_quiver_consensus_516706_518142 or gnl_DSMZ_unitig_0_quiver_consensus_912892_911357

49. fatty-acid--CoA ligase (Iso-C17:1), EC 6.2.1.2, 6.2.1.3
   ATP + CoA + Fatty acid (Iso-C17:1) ⇌ PPi + H+ + AMP + Iso-C17:1 CoA  (cytosol)
   Genes: gnl_DSMZ_unitig_0_quiver_consensus_1211454_1209952 or gnl_DSMZ_unitig_0_quiver_consensus_3286483_3284906 or gnl_DSMZ_unitig_0_quiver_consensus_3289985_3288405 or gnl_DSMZ_unitig_0_quiver_consensus_516706_518142 or gnl_DSMZ_unitig_0_quiver_consensus_912892_911357

50. fatty-acid--CoA ligase (Iso-C14:0), EC 6.2.1.2, 6.2.1.3
   ATP + CoA + fa1 → PPi + AMP + Iso-C14:0 CoA  (cytosol)
   Genes: gnl_DSMZ_unitig_0_quiver_consensus_1211454_1209952 or gnl_DSMZ_unitig_0_quiver_consensus_3286483_3284906 or gnl_DSMZ_unitig_0_quiver_consensus_3289985_3288405 or gnl_DSMZ_unitig_0_quiver_consensus_516706_518142 or gnl_DSMZ_unitig_0_quiver_consensus_912892_911357

51. fatty-acid--CoA ligase (anteiso-C15:0), EC 6.2.1.2, 6.2.1.3
   ATP + CoA + fa4 → PPi + AMP + Anteiso-C15:0 CoA  (cytosol)
   Genes: gnl_DSMZ_unitig_0_quiver_consensus_1211454_1209952 or gnl_DSMZ_unitig_0_quiver_consensus_3286483_3284906 or gnl_DSMZ_unitig_0_quiver_consensus_3289985_3288405 or gnl_DSMZ_unitig_0_quiver_consensus_516706_518142 or gnl_DSMZ_unitig_0_quiver_consensus_912892_911357

52. fatty-acid--CoA ligase (Iso-C15:0), EC 6.2.1.2, 6.2.1.3
   ATP + CoA + fa3 → PPi + AMP + Iso-C15:0 CoA  (cytosol)
   Genes: gnl_DSMZ_unitig_0_quiver_consensus_1211454_1209952 or gnl_DSMZ_unitig_0_quiver_consensus_3286483_3284906 or gnl_DSMZ_unitig_0_quiver_consensus_3289985_3288405 or gnl_DSMZ_unitig_0_quiver_consensus_516706_518142 or gnl_DSMZ_unitig_0_quiver_consensus_912892_911357

53. fatty-acid--CoA ligase (Iso-C16:0), EC 6.2.1.2, 6.2.1.3
   ATP + CoA + fa6 → PPi + AMP + Iso-C16:0 CoA  (cytosol)
   Genes: gnl_DSMZ_unitig_0_quiver_consensus_1211454_1209952 or gnl_DSMZ_unitig_0_quiver_consensus_3286483_3284906 or gnl_DSMZ_unitig_0_quiver_consensus_3289985_3288405 or gnl_DSMZ_unitig_0_quiver_consensus_516706_518142 or gnl_DSMZ_unitig_0_quiver_consensus_912892_911357

54. fatty-acid--CoA ligase (Iso-C17:0), EC 6.2.1.2, 6.2.1.3
   ATP + CoA + fa11 → PPi + AMP + Iso-C17:0 CoA  (cytosol)
   Genes: gnl_DSMZ_unitig_0_quiver_consensus_1211454_1209952 or gnl_DSMZ_unitig_0_quiver_consensus_3286483_3284906 or gnl_DSMZ_unitig_0_quiver_consensus_3289985_3288405 or gnl_DSMZ_unitig_0_quiver_consensus_516706_518142 or gnl_DSMZ_unitig_0_quiver_consensus_912892_911357

55. acyl coa transferase (c18:1(c9)), EC 6.2.1.2, 6.2.1.3
   ATP + CoA + Oleate → PPi + H+ + AMP + cis-octadec-9-enoyl-coa  (cytosol)
   Genes: gnl_DSMZ_unitig_0_quiver_consensus_1211454_1209952 or gnl_DSMZ_unitig_0_quiver_consensus_3286483_3284906 or gnl_DSMZ_unitig_0_quiver_consensus_3289985_3288405 or gnl_DSMZ_unitig_0_quiver_consensus_516706_518142 or gnl_DSMZ_unitig_0_quiver_consensus_912892_911357

56. 3-Butyn-1-al:NAD+ oxidoreductase, EC 1.2.1.3, 1.1.1.70
   H2O + NAD + 3-Butyn-1-al ⇌ 2 H+ + NADH + 3-Butynoate  (cytosol)
   Genes: gnl_DSMZ_unitig_0_quiver_consensus_1029169_1030584 or gnl_DSMZ_unitig_0_quiver_consensus_1041506_1042924 or gnl_DSMZ_unitig_0_quiver_consensus_1611197_1609722 or gnl_DSMZ_unitig_0_quiver_consensus_2972428_2973930 or gnl_DSMZ_unitig_0_quiver_consensus_3159363_3157924

Subsystem: ceramide degradation by alpha-oxidation